One subsystem of AGORA2 Escherichia coli KTE163, a genome-scale metabolic model of Escherichia coli KTE163, version 2.01: 29 reactions and 50 genes.

reaction | equation | compartment | EC | gene rule | PMID
2-dehydro-3-deoxy-D-pentonate aldolase | 2-Dehydro-3-deoxy-L-pentonate <=> glycolaldehyde + Pyruvate | cytosol | - | WP_001198699.1 | -
2-Dehydro-3-deoxy-D-fuconate glycolaldehyde | 2-Dehydro-3-deoxy-D-fuconate <=> (R)-lactaldehyde + Pyruvate | cytosol | - | WP_001198699.1 | -
lacaldehyde reductase (R-propane-1,2-diol forming) | H+ + (R)-lactaldehyde + NADH <=> (R)-propane-1,2-diol + NAD+ | cytosol | 1.1.1.77 | WP_000013588.1 or WKG_RS08330 | -
arabinose-5-phosphate isomerase | D-ribulose 5-phosphate(2-) <=> D-Arabinose 5-phosphate | cytosol | 5.3.1.13 | WKG_RS06155 or WKG_RS08115 | -
ATP:D-arabinose 5-phosphotransferase | D-Arabinose + ATP <=> ADP + D-Arabinose 5-phosphate + H+ | cytosol | - | WKG_RS03635 | -
altronate hydrolase | D-Altronate => 2-Dehydro-3-deoxy-D-gluconate + H2O | cytosol | 4.2.1.7 | WKG_RS06685 or WP_001199376.1 | -
2-dehydro-3-deoxygluconokinase | 2-Dehydro-3-deoxy-D-gluconate + ATP => 2-Dehydro-3-deoxy-D-gluconate 6-phosphate + ADP + H+ | cytosol | 2.7.1.178, 2.7.1.45 | WKG_RS04585 | -
2-deoxy-D-gluconate 3-dehydrogenase | 2-Dehydro-3-deoxy-D-gluconate + NAD+ <=> 2,5-Diketo-3-deoxy-D-gluconate + H+ + NADH | cytosol | - | WKG_RS08120 or WP_000603509.1 | -
L-arabinose isomerase | L-arabinose <=> L-Ribulose | cytosol | 5.3.1.4 | (WP_000151734.1 or WKG_RS22730) or (WKG_RS11795 or WKG_RS11910 or WKG_RS14170 or WP_001170675.1) | -
2-deoxy-D-gluconate 3-dehydrogenase | 2-Deoxy-D-gluconate + NAD+ <=> 3-Dehydro-2-deoxy-D-gluconate + H+ + NADH | cytosol | - | WP_000603509.1 or WKG_RS08120 | -
D ribose aldose ketose isomerase | D-ribose <=> D-ribulose | cytosol | - | WKG_RS16595 | -
L-Galactono-1,4-lactone:oxygen 3-oxidoreductase | L-Galactono-1,4-lactone + O2 <=> L-ascorbate + Hydrogen peroxide + H+ | cytosol | - | WP_000853959.1 | -
D-Galactono-1,4-lactone hydroxyacylhydrolase | gamma-D-Galactonolactone + H2O <=> D-Galactonate + H+ | cytosol | - | WP_000152948.1 or WP_000635545.1 | -
ATP:D-galacturonate 1-phosphotransferase | ATP + D-Galacturonate <=> ADP + D-Galacturonate 1-phosphate | cytosol | - | WP_001295424.1 | -
glucuronate isomerase (D-glucuronate) | D-glucuronate <=> D-Fructuronate | cytosol | 5.3.1.12 | WP_000187441.1 or WKG_RS06680 | -
Mannonate oxidoreductase | D-Mannonate + NAD+ <=> D-Fructuronate + H+ + NADH | cytosol | 1.1.1.57 | (WP_000527758.1 or WKG_RS15085 or WP_000848216.1 or WKG_RS00540) or WP_000208191.1 | -
glucuronate isomerase (D-galacturonate) | D-Galacturonate <=> D-Tagaturonate | cytosol | 5.3.1.12 | WKG_RS06680 or WP_000187441.1 | -
tagaturonate reductase | D-Altronate + NAD+ <=> H+ + NADH + D-Tagaturonate | cytosol | 1.1.1.58 | WKG_RS15230 or WP_000854624.1 | -
3-keto-L-gulonate 6-phosphate decarboxylase | 3-keto-L-gulonate-6-phosphate + H+ => CO2 + L-Xylulose 5-phosphate | cytosol | 4.1.1.85 | WKG_RS01135 | -
L-ribulose-5-phosphate 3-epimerase | L-Ribulose 5-phosphate <=> L-Xylulose 5-phosphate | cytosol | 5.1.3.22, 5.-.-.- | 1169396.3.3768_38.peg or 1169396.3.4637_37.peg | -
D-mannonate hydrolyase | D-Mannonate => 2-Dehydro-3-deoxy-D-gluconate + H2O | cytosol | 4.2.1.8 | WKG_RS00545 or WP_000438591.1 | -
ATP:D-ribulose-5-phosphate 1-phosphotransferase | ATP + D-ribulose 5-phosphate(2-) <=> ADP + H+ + D-Ribulose 1,5-bisphosphate | cytosol | 2.7.1.19 | WP_001274680.1 or WKG_RS23065 | -
L-ribulose-phosphate 4-epimerase | L-Ribulose 5-phosphate <=> D-xylulose 5-phosphate(2-) | cytosol | 5.1.3.4 | WP_000888642.1 or WKG_RS22735 | -
Rhamnulokinase | ATP + L-xylulose <=> ADP + H+ + L-Xylulose 1-phosphate | cytosol | 2.7.1.5 | WKG_RS02630 or WP_000144072.1 | -
UDP-glucose 4,6-hydro-lyase (UDP-4-dehydro-6-deoxy-D-glucose-forming) | UDPglucose <=> H2O + UDP-4-dehydro-6-deoxy-D-glucose | cytosol | - | WKG_RS00545 or WP_000438591.1 | -
UDPglucoseNAD+ oxidoreductase | H2O + 2 NAD+ + UDPglucose <=> 3 H+ + 2 NADH + UDP-D-glucuronate | cytosol | 1.1.1.22 | WKG_RS11900 or WP_001774539.1 | -
xylose isomerase | aldehydo-D-xylose <=> D-xylulose | cytosol | 5.3.1.5 | (WKG_RS04395 or WP_001149599.1) or (WKG_RS02015 or WP_000789985.1) | -
3-Dehydro-L-gulonate:NAD+ 2-oxidoreductase | 3-dehydro-L-gulonate + NADP+ <=> (4R,5S)-4,5,6-trihydroxy-2,3-dioxohexanoate + H+ + NADPH | cytosol | 1.1.1.130 | (WP_001774637.1 or WKG_RS04345) or (WP_001774637.1 or WKG_RS04345) | -
2,3 dioxo-L-gulonate reductase | (4R,5S)-4,5,6-trihydroxy-2,3-dioxohexanoate + H+ + NADH => 3-dehydro-L-gulonate + NAD+ | cytosol | 1.1.1.- | (WKG_RS04345 or WP_001774637.1) or (WKG_RS04345 or WP_001774637.1) | -

Subsystem: Pentose and glucuronate interconversions